Organism: Escherichia coli K-12 MG1655
Source: ECMDB

## Reactions of these enzymes among the pathway's metabolites
1. Dihydroxyacetone phosphate + Hydrogen Ion + NADPH => NADP + Glycerol 3-phosphate; enzyme: Glycerol-3-phosphate dehydrogenase [NAD(P)+] (gpsA)
2. DG(19:1(9Z)/18:1(9Z)/0:0) + Hydrogen Ion + Cytidine triphosphate => Pyrophosphate + CDP-DG(19:1(9Z)/18:1(9Z)); enzyme: Phosphatidate cytidylyltransferase (cdsA)
3. CDP-DG(19:1(9Z)/18:1(9Z)) + Glycerol 3-phosphate => Hydrogen Ion + Cytidine monophosphate + PGP(18:1(9Z)/18:1(9Z)); enzyme: CDP-diacylglycerol--glycerol-3-phosphate 3-phosphatidyltransferase (pgsA)
4. CDP-DG(19:1(9Z)/18:1(9Z)) + Glycerol 3-phosphate => PGP(16:0/16:0) + Cytidine monophosphate + Hydrogen Ion; enzyme: CDP-diacylglycerol--glycerol-3-phosphate 3-phosphatidyltransferase (pgsA)
5. CDP-DG(19:1(9Z)/18:1(9Z)) + L-Serine => PS(17:0/16:0) + Cytidine monophosphate + Hydrogen Ion; enzyme: CDP-diacylglycerol--serine O-phosphatidyltransferase (pssA)

## Proteins
1-acyl-sn-glycerol-3-phosphate acyltransferase (plsC, b3018, P26647); Acyl carrier protein (acpP, b1094, P0A6A8); CDP-diacylglycerol--glycerol-3-phosphate 3-phosphatidyltransferase (pgsA, b1912, P0ABF8); CDP-diacylglycerol--serine O-phosphatidyltransferase (pssA, b2585, P23830); Cardiolipin synthase C (clsC, b1046, P75919); Glycerol-3-phosphate acyltransferase (plsB, b4041, P0A7A7); Glycerol-3-phosphate dehydrogenase [NAD(P)+] (gpsA, b3608, P0A6S7); Phosphatidate cytidylyltransferase (cdsA, b0175, P0ABG1); Phosphatidylglycerophosphatase A (pgpA, b0418, P18200); Phosphatidylglycerophosphatase B (pgpB, b1278, P0A924); Phosphatidylserine decarboxylase proenzyme (psd, b4160, P0A8K1)

## Metabolites
CDP-DG(19:1(9Z)/18:1(9Z)); CL(15:0cyclo/17:0cycw7c/15:0cyclo/17:0cycw7c); Carbon dioxide; Coenzyme A; Cytidine monophosphate; Cytidine triphosphate; DG(19:1(9Z)/18:1(9Z)/0:0); Dihydroxyacetone phosphate; Ethanolamine; Glycerol 3-phosphate; Hydrogen ion; L-Serine; LPA(18:1(9Z)/0:0); NADP; NADPH; Octadecenoyl-CoA (N-C18:1CoA); PE(15:0/17:0cycw7c); PG(15:0/17:0cycw7c); PGP(16:0/16:0); PGP(18:1(9Z)/18:1(9Z)); PS(17:0/16:0); PS(19:iso/18:1(9Z)); Phosphate; Pyrophosphate; Stearoyl-CoA; Water

Pathway: phospholipid biosynthesis CL(15:0cyclo/17:0cycw7c/15:0cyclo/17:0cycw7c) (PW001144)